A KEGG organism pathway
Organism: Hymenobacter weizhouensis (Prokaryotes > Bacteria > Bacteroidota > Hymenobacter)
Derived from the reference map by orthology, which does not show that the pathway is active here.
Only part of this genome's gene assignments is listed here. (part 2 of 2)

Further reactions
* 2,5-Diamino-6-(5-phospho-D-ribosylamino)pyrimidin-4(3H)-one <=> 5-Amino-6-(5'-phosphoribosylamino)uracil. 2,5-Diamino-6-(5-phospho-D-ribosylamino)pyrimidin-4(3H)-one + H2O <=> 5-Amino-6-(5'-phosphoribosylamino)uracil + Ammonia (R03459, EC 3.5.4.26). Catalysed by diaminohydroxyphosphoribosylaminopyrimidine deaminase / 5-amino-6-(5-phosphoribosylamino)uracil reductase: ribD (OIS53_14105).
* 5-Amino-6-(5'-phosphoribosylamino)uracil <=> 5-Amino-6-(5'-phospho-D-ribitylamino)uracil. 5-Amino-6-(5'-phospho-D-ribitylamino)uracil + NADP+ <=> 5-Amino-6-(5'-phosphoribosylamino)uracil + NADPH + H+ (R03458, EC 1.1.1.193). Catalysed by diaminohydroxyphosphoribosylaminopyrimidine deaminase / 5-amino-6-(5-phosphoribosylamino)uracil reductase: ribD.
* 5-Amino-6-(1-D-ribitylamino)uracil + L-3,4-Dihydroxybutan-2-one 4-phosphate <=> 6,7-Dimethyl-8-(D-ribityl)lumazine. 5-Amino-6-(1-D-ribitylamino)uracil + L-3,4-Dihydroxybutan-2-one 4-phosphate <=> 6,7-Dimethyl-8-(D-ribityl)lumazine + 2 H2O + Orthophosphate (R04457, EC 2.5.1.78). Catalysed by 6,7-dimethyl-8-ribityllumazine synthase: ribH (OIS53_14615).
* Thiamin monophosphate <=> Thiamin diphosphate. ATP + Thiamin monophosphate <=> ADP + Thiamin diphosphate (R00617, EC 2.7.4.16). Catalysed by thiamine-monophosphate kinase: thiL (OIS53_02265).
* L-Homoserine <=> O-Succinyl-L-homoserine. Succinyl-CoA + L-Homoserine <=> CoA + O-Succinyl-L-homoserine (R01777, EC 2.3.1.46). Catalysed by homoserine O-acetyltransferase/O-succinyltransferase: metX (OIS53_17440).
* Dimethylbenzimidazole <=> N1-(5-Phospho-alpha-D-ribosyl)-5,6-dimethylbenzimidazole. Nicotinate D-ribonucleotide + Dimethylbenzimidazole <=> Nicotinate + N1-(5-Phospho-alpha-D-ribosyl)-5,6-dimethylbenzimidazole + H+ (R04148, EC 2.4.2.21). Catalysed by nicotinate-nucleotide--dimethylbenzimidazole phosphoribosyltransferase: cobT (OIS53_05335).
* N1-(5-Phospho-alpha-D-ribosyl)-5,6-dimethylbenzimidazole <=> alpha-Ribazole. N1-(5-Phospho-alpha-D-ribosyl)-5,6-dimethylbenzimidazole + H2O <=> alpha-Ribazole + Orthophosphate (R04594, EC 3.1.3.73). Catalysed by alpha-ribazole phosphatase: cobC (OIS53_05325).
* Phenylacetyl-CoA <=> 2-(1,2-Epoxy-1,2-dihydrophenyl)acetyl-CoA. Phenylacetyl-CoA + Oxygen + NADPH + H+ <=> 2-(1,2-Epoxy-1,2-dihydrophenyl)acetyl-CoA + H2O + NADP+ (R09838, EC 1.14.13.149). Catalysed by ring-1,2-phenylacetyl-CoA epoxidase subunit PaaA: paaA (OIS53_02255); ring-1,2-phenylacetyl-CoA epoxidase subunit PaaC: paaC (OIS53_02245); ring-1,2-phenylacetyl-CoA epoxidase subunit PaaD: paaJ (OIS53_02240).
* 3,4-Dihydroxy-L-phenylalanine <=> 4,5-seco-Dopa. 3,4-Dihydroxy-L-phenylalanine + Oxygen <=> 4,5-seco-Dopa (R08836, EC 1.13.11.-). Catalysed by 4,5-DOPA dioxygenase extradiol: ygiD (OIS53_02750).
* Coproporphyrinogen III <=> Coproporphyrin III. Coproporphyrinogen III + 3 Oxygen <=> Coproporphyrin III + 3 Hydrogen peroxide (R04178, EC 1.3.3.15). Catalysed by protoporphyrinogen/coproporphyrinogen III oxidase: hemG.
* 3-Hydroxy-L-kynurenine <=> 3-Hydroxyanthranilate. 3-Hydroxy-L-kynurenine + H2O <=> 3-Hydroxyanthranilate + L-Alanine (R02668, EC 3.7.1.3). Catalysed by kynureninase: kynU (OIS53_13810).
* Nicotinate D-ribonucleotide <=> Deamino-NAD+. ATP + Nicotinate D-ribonucleotide <=> Diphosphate + Deamino-NAD+ (R03005, EC 2.7.7.18). Catalysed by nicotinate-nucleotide adenylyltransferase: nadD (OIS53_17940).
* Deamino-NAD+ <=> NAD+. ATP + Deamino-NAD+ + L-Glutamine + H2O <=> AMP + Diphosphate + NAD+ + L-Glutamate (R00257, EC 6.3.5.1). Catalysed by NAD+ synthase (glutamine-hydrolysing): nadE (OIS53_10490).
* D-Mannose 6-phosphate <=> D-Mannose 1-phosphate (R01818, EC 5.4.2.8). Catalysed by phosphomannomutase: glmM (OIS53_12560).
* 2-C-Methyl-D-erythritol 2,4-cyclodiphosphate <=> 1-Hydroxy-2-methyl-2-butenyl 4-diphosphate. 2-C-Methyl-D-erythritol 2,4-cyclodiphosphate + 2 Reduced ferredoxin <=> 1-Hydroxy-2-methyl-2-butenyl 4-diphosphate + H2O + 2 Oxidized ferredoxin (R08689, EC 1.17.7.1). Catalysed by (E)-4-hydroxy-3-methylbut-2-enyl-diphosphate synthase: ispG (OIS53_03810).
* 2-C-Methyl-D-erythritol 2,4-cyclodiphosphate <=> 1-Hydroxy-2-methyl-2-butenyl 4-diphosphate. 1-Hydroxy-2-methyl-2-butenyl 4-diphosphate + H2O + Oxidized flavodoxin <=> 2-C-Methyl-D-erythritol 2,4-cyclodiphosphate + Reduced flavodoxin (R10859, EC 1.17.7.3). Catalysed by (E)-4-hydroxy-3-methylbut-2-enyl-diphosphate synthase: ispG.
* N-Acetyl-L-glutamate <=> N-Acetyl-L-glutamate 5-phosphate. ATP + N-Acetyl-L-glutamate <=> ADP + N-Acetyl-L-glutamate 5-phosphate (R02649, EC 2.7.2.8). Catalysed by acetylglutamate kinase: argB (OIS53_09170).
* N-Acetyl-L-glutamate 5-phosphate <=> N-Acetyl-L-glutamate 5-semialdehyde. N-Acetyl-L-glutamate 5-semialdehyde + Orthophosphate + NADP+ <=> N-Acetyl-L-glutamate 5-phosphate + NADPH + H+ (R03443, EC 1.2.1.38). Catalysed by N-acetyl-gamma-glutamyl-phosphate reductase: argC (OIS53_09155).
* Anthraniloyl-CoA <=> 2-Methylquinolin-4-ol. Anthraniloyl-CoA + 2 Malonyl-CoA <=> 2-Methylquinolin-4-ol + 3 CO2 + 3 CoA (R12049, EC 2.3.1.-). Catalysed by acyl carrier protein: OIS53_10515.
* Indoleglycerol phosphate <=> Indole. Indoleglycerol phosphate <=> Indole + D-Glyceraldehyde 3-phosphate (R02340, EC 4.2.1.20). Catalysed by tryptophan synthase alpha chain: trpA.
* 3-Methyl-2-oxobutanoic acid <=> 2-Dehydropantoate. 5,10-Methylenetetrahydrofolate + 3-Methyl-2-oxobutanoic acid + H2O <=> Tetrahydrofolate + 2-Dehydropantoate (R01226, EC 2.1.2.11). Catalysed by 3-methyl-2-oxobutanoate hydroxymethyltransferase: panB (OIS53_19700).
* Pantetheine 4'-phosphate <=> Dephospho-CoA. ATP + Pantetheine 4'-phosphate <=> Diphosphate + Dephospho-CoA (R03035, EC 2.7.7.3). Catalysed by pantetheine-phosphate adenylyltransferase: coaD (OIS53_01770).
* Phosphoenolpyruvate + D-Erythrose 4-phosphate <=> 2-Dehydro-3-deoxy-D-arabino-heptonate 7-phosphate. Phosphoenolpyruvate + D-Erythrose 4-phosphate + H2O <=> 2-Dehydro-3-deoxy-D-arabino-heptonate 7-phosphate + Orthophosphate (R01826, EC 2.5.1.54). Catalysed by 3-deoxy-7-phosphoheptulonate synthase: aroF (OIS53_07060).
* 2-Dehydro-3-deoxy-D-arabino-heptonate 7-phosphate <=> 3-Dehydroquinate. 2-Dehydro-3-deoxy-D-arabino-heptonate 7-phosphate <=> 3-Dehydroquinate + Orthophosphate (R03083, EC 4.2.3.4). Catalysed by 3-dehydroquinate synthase: aroB (OIS53_09780).
* 3-Dehydroquinate <=> 3-Dehydroshikimate. 3-Dehydroquinate <=> 3-Dehydroshikimate + H2O (R03084, EC 4.2.1.10). Catalysed by 3-dehydroquinate dehydratase II: aroQ (OIS53_05645).
* Acetyl phosphate <=> Acetyl-CoA. Acetyl-CoA + Orthophosphate <=> CoA + Acetyl phosphate (R00230, EC 2.3.1.8). Catalysed by phosphate acetyltransferase: pta (OIS53_15165).
* Acetate <=> Acetyl-CoA. ATP + Acetate + CoA <=> AMP + Diphosphate + Acetyl-CoA (R00235, EC 6.2.1.1). Catalysed by acetyl-CoA synthetase: acs (OIS53_05350).
* 5,10-Methylenetetrahydrofolate <=> 5-Methyltetrahydrofolate. 5-Methyltetrahydrofolate + NAD+ <=> 5,10-Methylenetetrahydrofolate + NADH + H+ (R07168, EC 1.5.1.54). Catalysed by methylenetetrahydrofolate reductase (NADH): metF (OIS53_15775).
* 2-Oxo-3-hydroxy-4-phosphobutanoate <=> O-Phospho-4-hydroxy-L-threonine. O-Phospho-4-hydroxy-L-threonine + 2-Oxoglutarate <=> 2-Oxo-3-hydroxy-4-phosphobutanoate + L-Glutamate (R05085, EC 2.6.1.52). Catalysed by phosphoserine aminotransferase: OIS53_05650.
* Pyridoxine phosphate <=> Pyridoxal phosphate. Pyridoxine phosphate + Oxygen <=> Hydrogen peroxide + Pyridoxal phosphate (R00278, EC 1.4.3.5). Catalysed by pyridoxamine 5'-phosphate oxidase: pdxH (OIS53_04325).
* D-Galactonate <=> 2-Dehydro-3-deoxy-D-galactonate. D-Galactonate <=> 2-Dehydro-3-deoxy-D-galactonate + H2O (R03033, EC 4.2.1.6). Catalysed by galactonate dehydratase: dgoD (OIS53_04285).
* IMP <=> Inosine. IMP + H2O <=> Inosine + Orthophosphate (R01126, EC 3.1.3.5). Catalysed by 5'/3'-nucleotidase: surE (OIS53_05205).
* AMP <=> Adenosine. AMP + H2O <=> Adenosine + Orthophosphate (R00183, EC 3.1.3.5). Catalysed by 5'/3'-nucleotidase: surE.
* Hypoxanthine <=> Xanthine. Hypoxanthine + NAD+ + H2O <=> Xanthine + NADH + H+ (R01768, EC 1.17.1.4). Catalysed by xanthine dehydrogenase YagR molybdenum-binding subunit: OIS53_02735.
* Xanthine <=> Urate. Xanthine + NAD+ + H2O <=> Urate + NADH + H+ (R02103, EC 1.17.1.4). Catalysed by xanthine dehydrogenase YagR molybdenum-binding subunit: OIS53_02735.
* UDP-N-acetyl-alpha-D-glucosamine <=> UDP-2-acetamido-2,6-dideoxy-beta-L-arabino-hexos-4-ulose. UDP-N-acetyl-alpha-D-glucosamine <=> UDP-2-acetamido-2,6-dideoxy-beta-L-arabino-hexos-4-ulose + H2O (R09697, EC 4.2.1.115). Catalysed by UDP-N-acetylglucosamine 4,6-dehydratase: pseB (OIS53_06600).
* Orotate + 5-Phospho-alpha-D-ribose 1-diphosphate <=> Orotidine 5'-phosphate. Orotidine 5'-phosphate + Diphosphate <=> Orotate + 5-Phospho-alpha-D-ribose 1-diphosphate (R01870, EC 2.4.2.10). Catalysed by orotate phosphoribosyltransferase: pyrE (OIS53_16880).
* Orotidine 5'-phosphate <=> UMP. Orotidine 5'-phosphate <=> UMP + CO2 (R00965, EC 4.1.1.23). Catalysed by orotidine-5'-phosphate decarboxylase: pyrF (OIS53_16875).
* L-Histidine <=> Urocanate. L-Histidine <=> Urocanate + Ammonia (R01168, EC 4.3.1.3). Catalysed by histidine ammonia-lyase: hutH (OIS53_06500).
* D-Glucose 1-phosphate <=> ADP-glucose. ATP + D-Glucose 1-phosphate <=> Diphosphate + ADP-glucose (R00948, EC 2.7.7.27). Catalysed by glucose-1-phosphate adenylyltransferase: OIS53_09410.
* dUTP <=> dUMP. dUTP + H2O <=> dUMP + Diphosphate (R02100, EC 3.6.1.23). Catalysed by dUTP diphosphatase: dut (OIS53_17345).
* D-Fructose 6-phosphate <=> D-Glucosamine 6-phosphate. L-Glutamine + D-Fructose 6-phosphate <=> L-Glutamate + D-Glucosamine 6-phosphate (R00768, EC 2.6.1.16). Catalysed by glutamine---fructose-6-phosphate transaminase (isomerizing): glmS (OIS53_14490).
* UDP-N-acetyl-alpha-D-glucosamine <=> UDP-N-acetyl-3-(1-carboxyvinyl)-D-glucosamine. Phosphoenolpyruvate + UDP-N-acetyl-alpha-D-glucosamine <=> UDP-N-acetyl-3-(1-carboxyvinyl)-D-glucosamine + Orthophosphate (R00660, EC 2.5.1.7). Catalysed by UDP-N-acetylglucosamine 1-carboxyvinyltransferase: murA (OIS53_06180).
* (2R)-3-Sulfolactate <=> 3-Sulfopyruvate. (2R)-3-Sulfolactate + NAD+ <=> 3-Sulfopyruvate + NADH + H+ (R07136, EC 1.1.1.37). Catalysed by malate dehydrogenase: mdh.
* L-Tyrosine <=> 3-(4-Hydroxyphenyl)pyruvate. L-Tyrosine + 2-Oxoglutarate <=> 3-(4-Hydroxyphenyl)pyruvate + L-Glutamate (R00734, EC 2.6.1.9). Catalysed by histidinol-phosphate aminotransferase: hisC.
* 3-(4-Hydroxyphenyl)pyruvate <=> Homogentisate. 3-(4-Hydroxyphenyl)pyruvate + Oxygen <=> Homogentisate + CO2 (R02521, EC 1.13.11.27). Catalysed by 4-hydroxyphenylpyruvate dioxygenase: hppD (OIS53_01925).
* 4-Fumarylacetoacetate <=> Acetoacetate + Fumarate. Acetoacetate + Fumarate <=> 4-Fumarylacetoacetate + H2O (R01364, EC 3.7.1.2). Catalysed by fumarylacetoacetase: fahA (OIS53_05320).
* (R)-Pantoate + beta-Alanine <=> Pantothenate. ATP + (R)-Pantoate + beta-Alanine <=> AMP + Diphosphate + Pantothenate (R02473, EC 6.3.2.1). Catalysed by pantoate--beta-alanine ligase: panC (OIS53_14475).
* GTP <=> (8S)-3',8-Cyclo-7,8-dihydroguanosine 5'-triphosphate. GTP + S-Adenosyl-L-methionine + Reduced acceptor <=> (8S)-3',8-Cyclo-7,8-dihydroguanosine 5'-triphosphate + 5'-Deoxyadenosine + L-Methionine + Acceptor (R09394, EC 4.1.99.22). Catalysed by GTP 3',8-cyclase: moaA (OIS53_15720).
* (8S)-3',8-Cyclo-7,8-dihydroguanosine 5'-triphosphate <=> Precursor Z. (8S)-3',8-Cyclo-7,8-dihydroguanosine 5'-triphosphate + H2O <=> Precursor Z + Diphosphate (R11372, EC 4.6.1.17). Catalysed by cyclic pyranopterin monophosphate synthase: moaC (OIS53_15730).
* 8-Amino-7-(carboxyamino)nonanoate <=> Dethiobiotin. 8-Amino-7-(carboxyamino)nonanoate + ATP <=> Dethiobiotin + ADP + Orthophosphate (R12934, EC 6.3.3.3). Catalysed by dethiobiotin synthetase: bioD.
* N6-(1,2-Dicarboxyethyl)-AMP <=> AMP. N6-(1,2-Dicarboxyethyl)-AMP <=> Fumarate + AMP (R01083, EC 4.3.2.2). Catalysed by adenylosuccinate lyase: purB.
* Xanthosine 5'-phosphate <=> GMP. ATP + Xanthosine 5'-phosphate + Ammonia <=> AMP + Diphosphate + GMP (R01230, EC 6.3.5.2). Catalysed by GMP synthase (glutamine-hydrolysing): guaA (OIS53_06795).
* Xanthosine 5'-phosphate <=> GMP. ATP + Xanthosine 5'-phosphate + L-Glutamine + H2O <=> AMP + Diphosphate + GMP + L-Glutamate (R01231, EC 6.3.5.2). Catalysed by GMP synthase (glutamine-hydrolysing): guaA.
* 2-Oxo-2,3-dihydrofuran-5-acetate <=> 3-Oxoadipate. 2-Oxo-2,3-dihydrofuran-5-acetate + H2O <=> 3-Oxoadipate (R02991, EC 3.1.1.24). Catalysed by 3-oxoadipate enol-lactonase: OIS53_02700.
* GMP <=> Guanosine. GMP + H2O <=> Guanosine + Orthophosphate (R01227, EC 3.1.3.5). Catalysed by 5'/3'-nucleotidase: surE.
* Sedoheptulose 7-phosphate <=> D-glycero-alpha-D-manno-Heptose 7-phosphate (R09769, EC 5.3.1.28). Catalysed by D-sedoheptulose 7-phosphate isomerase: lpcA.
* 3-Phosphonooxypyruvate <=> O-Phospho-L-serine. O-Phospho-L-serine + 2-Oxoglutarate <=> 3-Phosphonooxypyruvate + L-Glutamate (R04173, EC 2.6.1.52). Catalysed by phosphoserine aminotransferase: OIS53_05650.
* Phenylpyruvate <=> L-Phenylalanine. L-Phenylalanine + 2-Oxoglutarate <=> Phenylpyruvate + L-Glutamate (R00694, EC 2.6.1.9). Catalysed by histidinol-phosphate aminotransferase: hisC.
* alpha-D-Glucose 6-phosphate <=> D-Glucose 1-phosphate. D-Glucose 1-phosphate <=> alpha-D-Glucose 6-phosphate (R00959, EC 5.4.2.2). Catalysed by phosphoglucomutase: OIS53_01920.
* O-Acetyl-L-serine + Hydrogen sulfide <=> L-Cysteine. O-Acetyl-L-serine + Hydrogen sulfide <=> L-Cysteine + Acetate (R00897, EC 2.5.1.47). Catalysed by cysteine synthase: cysK (OIS53_10235).
* Ubiquinone + NADH + H+ => Ubiquinol + NAD+. Ubiquinone + NADH + H+ + 4 H+ <=> Ubiquinol + NAD+ + 4 H+ (R11945, EC 7.1.1.2). Catalysed by NADH-quinone oxidoreductase subunit A: OIS53_11455; NADH-quinone oxidoreductase subunit D: nuoD (OIS53_11470); NADH-quinone oxidoreductase subunit F: nuoF (OIS53_11495); NADH-quinone oxidoreductase subunit H: nuoH (OIS53_11505); NADH-quinone oxidoreductase subunit K: nuoK (OIS53_11540); NADH-quinone oxidoreductase subunit L: nuoL (OIS53_11545).
* D-Ribose 5-phosphate <=> 5-Phospho-alpha-D-ribose 1-diphosphate. ATP + D-Ribose 5-phosphate <=> AMP + 5-Phospho-alpha-D-ribose 1-diphosphate (R01049, EC 2.7.6.1). Catalysed by ribose-phosphate pyrophosphokinase: OIS53_10630.
* 2-Oxoadipate <=> Glutaryl-CoA. 2-Oxoadipate + CoA + NAD+ <=> Glutaryl-CoA + CO2 + NADH + H+ (R01933, EC 1.2.1.-). Catalysed by dihydrolipoyl dehydrogenase: lpdA.
* Malonyl-[acyl-carrier protein] + Hexadecanoyl-[acp] <=> 3-Oxostearoyl-[acp]. Hexadecanoyl-[acp] + Malonyl-[acyl-carrier protein] <=> 3-Oxostearoyl-[acp] + Acyl-carrier protein + CO2 (R07762, EC 2.3.1.179). Catalysed by 3-oxoacyl-[acyl-carrier-protein] synthase II: fabF.
* Propanoyl-CoA <=> Propanoyl phosphate. Propanoyl-CoA + Orthophosphate <=> Propanoyl phosphate + CoA (R00921, EC 2.3.1.8). Catalysed by phosphate acetyltransferase: pta.
* Fumarate <=> L-Aspartate. L-Aspartate <=> Fumarate + Ammonia (R00490, EC 4.3.1.1). Catalysed by aspartate ammonia-lyase: aspA (OIS53_15140).
* L-Glutamate <=> L-Glutamine. L-Glutamine + H2O <=> L-Glutamate + Ammonia (R00256, EC 3.5.1.2, 6.3.5.5). Catalysed by carbamoyl-phosphate synthase large subunit: carB; carbamoyl-phosphate synthase small subunit: carA; phosphoribosylformylglycinamidine synthase subunit PurQ / glutaminase: OIS53_16890.
* L-Glutamate <=> D-Glutamate (R00260, EC 5.1.1.3). Catalysed by glutamate racemase: murI (OIS53_01960).
* 2-Oxoglutarate <=> L-Glutamate. L-Glutamate + NAD+ + H2O <=> 2-Oxoglutarate + Ammonia + NADH + H+ (R00243, EC 1.4.1.3). Catalysed by glutamate dehydrogenase (NAD(P)+): OIS53_12450.
* Glycine <=> L-2-Amino-3-oxobutanoic acid. Acetyl-CoA + Glycine <=> CoA + L-2-Amino-3-oxobutanoic acid (R00371, EC 2.3.1.29). Catalysed by glycine C-acetyltransferase: kbl (OIS53_15955).
* Glycine <=> L-Threonine. L-Threonine <=> Glycine + Acetaldehyde (R00751, EC 4.1.2.48). Catalysed by threonine aldolase: ltaE (OIS53_01745).
* Acetate <=> Acetyl adenylate. ATP + Acetate <=> Diphosphate + Acetyl adenylate (R00316, EC 6.2.1.1). Catalysed by acetyl-CoA synthetase: acs.
* Acetyl adenylate <=> Acetyl-CoA. Acetyl adenylate + CoA <=> AMP + Acetyl-CoA (R00236, EC 6.2.1.1). Catalysed by acetyl-CoA synthetase: acs.
* Pyruvate <=> Acetyl-CoA. Pyruvate + CoA + NAD+ <=> Acetyl-CoA + CO2 + NADH + H+ (R00209, EC 1.2.1.104). Catalysed by pyruvate dehydrogenase E1 component subunit alpha: pdhA (OIS53_14625); dihydrolipoyl dehydrogenase: lpdA; pyruvate dehydrogenase E2 component (dihydrolipoyllysine-residue acetyltransferase): OIS53_01585.
* Phosphoenolpyruvate <=> Pyruvate. Nucleoside triphosphate + Pyruvate <=> NDP + Phosphoenolpyruvate (R02320, EC 2.7.1.40). Catalysed by pyruvate kinase: pyk.
* 2-Oxoglutarate <=> Succinyl-CoA. 2-Oxoglutarate + CoA + NAD+ <=> Succinyl-CoA + CO2 + NADH + H+ (R08549, EC 1.2.1.105). Catalysed by dihydrolipoyl dehydrogenase: lpdA.
* D-Glutamate <=> D-Glutamine. D-Glutamine + H2O <=> D-Glutamate + Ammonia (R01579, EC 3.5.1.2). Catalysed by phosphoribosylformylglycinamidine synthase subunit PurQ / glutaminase: OIS53_16890.
* Phenylpyruvate <=> 2-Hydroxyphenylacetate. Phenylpyruvate + Oxygen <=> 2-Hydroxyphenylacetate + CO2 (R01372, EC 1.13.11.27). Catalysed by 4-hydroxyphenylpyruvate dioxygenase: hppD.
* Mandelonitrile <=> Prunasin. Prunasin + H2O <=> Mandelonitrile + D-Glucose (R02558, EC 3.2.1.21). Catalysed by beta-glucosidase: bglX (OIS53_08990).
* Prunasin <=> Amygdalin. Prunasin + D-Glucose <=> Amygdalin + H2O (R02985, EC 3.2.1.21). Catalysed by beta-glucosidase: bglX.
* Quercetin <=> Isoquercitrin. Isoquercitrin + H2O <=> Quercetin + beta-D-Glucose (R13065, EC 3.2.1.21). Catalysed by beta-glucosidase: bglX.
* Itaconate <=> Itaconyl-CoA. ATP + Itaconate + CoA <=> ADP + Orthophosphate + Itaconyl-CoA (R02404, EC 6.2.1.5). Catalysed by succinyl-CoA synthetase alpha subunit: sucD; succinyl-CoA synthetase beta subunit: sucC.
* 2-Aminomuconate <=> gamma-Oxalocrotonate. 2-Aminomuconate + H2O <=> gamma-Oxalocrotonate + Ammonia (R03887, EC 3.5.99.5). Catalysed by 2-aminomuconate deaminase: OIS53_18430.
* GDP <=> GTP. GTP + Pyruvate <=> GDP + Phosphoenolpyruvate (R00430, EC 2.7.1.40). Catalysed by pyruvate kinase: pyk.
* Guanine <=> GMP. GMP + Diphosphate <=> Guanine + 5-Phospho-alpha-D-ribose 1-diphosphate (R01229, EC 2.4.2.8). Catalysed by hypoxanthine phosphoribosyltransferase: hpt (OIS53_10045).
* Xanthine <=> Xanthosine 5'-phosphate. Xanthosine 5'-phosphate + Diphosphate <=> Xanthine + 5-Phospho-alpha-D-ribose 1-diphosphate (R02142, EC 2.4.2.8). Catalysed by hypoxanthine phosphoribosyltransferase: hpt.
* Xanthosine 5'-phosphate <=> Xanthosine. Xanthosine 5'-phosphate + H2O <=> Xanthosine + Orthophosphate (R02719, EC 3.1.3.5). Catalysed by 5'/3'-nucleotidase: surE.
* dGTP <=> dGMP. dGTP + H2O <=> dGMP + Diphosphate (R01855, EC 3.6.1.-). Catalysed by XTP/dITP diphosphohydrolase: rdgB (OIS53_18830).
* Deoxyguanosine <=> dGMP. dGMP + H2O <=> Deoxyguanosine + Orthophosphate (R01968, EC 3.1.3.5). Catalysed by 5'/3'-nucleotidase: surE.
* Tetrahydrofolate <=> 10-Formyltetrahydrofolate. L-Methionyl-tRNA + 10-Formyltetrahydrofolate <=> Tetrahydrofolate + N-Formylmethionyl-tRNA (R03940, EC 2.1.2.9). Catalysed by methionyl-tRNA formyltransferase: fmt (OIS53_02190).
* dATP <=> dADP. dATP + Pyruvate <=> dADP + Phosphoenolpyruvate (R01138, EC 2.7.1.40). Catalysed by pyruvate kinase: pyk.
* dAMP <=> Deoxyadenosine. dAMP + H2O <=> Deoxyadenosine + Orthophosphate (R02088, EC 3.1.3.5). Catalysed by 5'/3'-nucleotidase: surE.
* Hypoxanthine <=> Adenine. Adenine + H2O <=> Hypoxanthine + Ammonia (R01244, EC 3.5.4.2). Catalysed by adenine deaminase: ade (OIS53_11005).
* IMP <=> Hypoxanthine. IMP + Diphosphate <=> Hypoxanthine + 5-Phospho-alpha-D-ribose 1-diphosphate (R01132, EC 2.4.2.8). Catalysed by hypoxanthine phosphoribosyltransferase: hpt.
* D-Fructose 1-phosphate <=> Glycerone phosphate. D-Fructose 1-phosphate <=> Glycerone phosphate + D-Glyceraldehyde (R02568, EC 4.1.2.13). Catalysed by fructose-bisphosphate aldolase, class II: fbaA.
* CMP <=> Cytidine. CMP + H2O <=> Cytidine + Orthophosphate (R00511, EC 3.1.3.5). Catalysed by 5'/3'-nucleotidase: surE.
* Cytidine <=> Uridine. Cytidine + H2O <=> Uridine + Ammonia (R01878, EC 3.5.4.5). Catalysed by cytidine deaminase: cdd (OIS53_05690).
* CDP <=> CMP. ATP + CMP <=> ADP + CDP (R00512, EC 2.7.4.25). Catalysed by CMP/dCMP kinase: cmk (OIS53_10995).
* dCTP <=> dUTP. dCTP + H2O <=> dUTP + Ammonia (R02325, EC 3.5.4.13). Catalysed by dCTP deaminase: dcd (OIS53_06890).
* Uroporphyrinogen I <=> Coproporphyrinogen I. Uroporphyrinogen I <=> Coproporphyrinogen I + 4 CO2 (R04972, EC 4.1.1.37). Catalysed by uroporphyrinogen decarboxylase: hemE.
* Heme <=> Heme O. Heme + H2O + trans,trans-Farnesyl diphosphate <=> Heme O + Diphosphate (R07411, EC 2.5.1.141). Catalysed by heme o synthase: cyoE (OIS53_00380).
* Hydroxyproline <=> L-1-Pyrroline-3-hydroxy-5-carboxylate. Hydroxyproline + NAD+ <=> L-1-Pyrroline-3-hydroxy-5-carboxylate + NADH + H+ (R03291, EC 1.5.1.2). Catalysed by pyrroline-5-carboxylate reductase: proC.
* Hydroxyproline <=> L-1-Pyrroline-3-hydroxy-5-carboxylate. Hydroxyproline + NADP+ <=> L-1-Pyrroline-3-hydroxy-5-carboxylate + NADPH + H+ (R03293, EC 1.5.1.2). Catalysed by pyrroline-5-carboxylate reductase: proC.
* alpha-D-Ribose 1-phosphate <=> D-Ribose 5-phosphate (R01057, EC 5.4.2.2). Catalysed by phosphoglucomutase: OIS53_01920.
* UMP <=> Uridine. UMP + H2O <=> Uridine + Orthophosphate (R00963, EC 3.1.3.5). Catalysed by 5'/3'-nucleotidase: surE.
* UMP <=> Uracil. UMP + Diphosphate <=> Uracil + 5-Phospho-alpha-D-ribose 1-diphosphate (R00966, EC 2.4.2.9). Catalysed by uracil phosphoribosyltransferase: upp (OIS53_12100).
* Menaquinone <=> Menaquinol. Menaquinone + H+ + NADH <=> Menaquinol + NAD+ (R02964, EC 1.6.5.2). Catalysed by NAD(P)H dehydrogenase (quinone): wrbA (OIS53_17765).
* UDP-N-acetylmuramoyl-L-alanyl-gamma-D-glutamyl-meso-2,6-diaminopimelate <=> UDP-N-acetylmuramoyl-L-alanyl-D-glutamyl-6-carboxy-L-lysyl-D-alanyl-D-alanine. ATP + UDP-N-acetylmuramoyl-L-alanyl-gamma-D-glutamyl-meso-2,6-diaminopimelate + D-Alanyl-D-alanine <=> ADP + Orthophosphate + UDP-N-acetylmuramoyl-L-alanyl-D-glutamyl-6-carboxy-L-lysyl-D-alanyl-D-alanine (R04617, EC 6.3.2.10). Catalysed by UDP-N-acetylmuramoyl-tripeptide--D-alanyl-D-alanine ligase: OIS53_17025.
* Undecaprenyl-diphospho-N-acetylmuramoyl-L-alanyl-D-glutamyl-meso-2,6-diaminopimeloyl-D-alanyl-D-alanine <=> Undecaprenyl-diphospho-N-acetylmuramoyl-(N-acetylglucosamine)-L-alanyl-D-glutamyl-meso-2,6-diaminopimeloyl-D-alanyl-D-alanine. Undecaprenyl-diphospho-N-acetylmuramoyl-L-alanyl-D-glutamyl-meso-2,6-diaminopimeloyl-D-alanyl-D-alanine + UDP-N-acetyl-alpha-D-glucosamine <=> Undecaprenyl-diphospho-N-acetylmuramoyl-(N-acetylglucosamine)-L-alanyl-D-glutamyl-meso-2,6-diaminopimeloyl-D-alanyl-D-alanine + UDP (R05032, EC 2.4.1.227). Catalysed by UDP-N-acetylglucosamine--N-acetylmuramyl-(pentapeptide) pyrophosphoryl-undecaprenol N-acetylglucosamine transferase: murG (OIS53_08200).
* alpha,alpha-Trehalose <=> D-Glucose. alpha,alpha-Trehalose + H2O <=> 2 D-Glucose (R00010, EC 3.2.1.28). Catalysed by alpha,alpha-trehalase: treF (OIS53_13555).
* Cellobiose <=> D-Glucose. Cellobiose + H2O <=> 2 D-Glucose (R00306, EC 3.2.1.21). Catalysed by beta-glucosidase: bglX.
* Cellulose <=> Cellodextrin. Cellulose + H2O <=> Cellulose + Cellodextrin (R11307, EC 3.2.1.4). Catalysed by endoglucanase: OIS53_08030.
* Cellodextrin <=> Cellobiose. Cellodextrin + (n-2) H2O <=> (n-2) D-Glucose + Cellobiose (R02887, EC 3.2.1.21). Catalysed by beta-glucosidase: bglX.
* Cellodextrin <=> Cellobiose (R11308, EC 3.2.1.4). Catalysed by endoglucanase: OIS53_08030.
* beta-D-Glucoside <=> D-Glucose. beta-D-Glucoside + H2O <=> D-Glucose + ROH (R03527, EC 3.2.1.21). Catalysed by beta-glucosidase: bglX.
* L-Formylkynurenine <=> Formylanthranilate. L-Formylkynurenine + H2O <=> Formylanthranilate + L-Alanine (R03936, EC 3.7.1.3). Catalysed by kynureninase: kynU.
* Anthranilate <=> L-Kynurenine. L-Kynurenine + H2O <=> Anthranilate + L-Alanine (R00987, EC 3.7.1.3). Catalysed by kynureninase: kynU.
* Nicotinate <=> Nicotinamide. Nicotinamide + H2O <=> Nicotinate + Ammonia (R01268, EC 3.5.1.19). Catalysed by nicotinamidase/pyrazinamidase: pncA (OIS53_07495).
* Nicotinate D-ribonucleotide <=> Nicotinate D-ribonucleoside. Nicotinate D-ribonucleotide + H2O <=> Nicotinate D-ribonucleoside + Orthophosphate (R03346, EC 3.1.3.5). Catalysed by 5'/3'-nucleotidase: surE.
* dGDP <=> dGTP. dGTP + Pyruvate <=> dGDP + Phosphoenolpyruvate (R01858, EC 2.7.1.40). Catalysed by pyruvate kinase: pyk.
* dCDP <=> dCMP. ATP + dCMP <=> ADP + dCDP (R01665, EC 2.7.4.25). Catalysed by CMP/dCMP kinase: cmk.
* Indole <=> L-Tryptophan. L-Serine + Indole <=> L-Tryptophan + H2O (R00674, EC 4.2.1.20). Catalysed by tryptophan synthase alpha chain: trpA.
* Pyridoxal phosphate <=> Pyridoxamine phosphate. Pyridoxamine phosphate + H2O + Oxygen <=> Pyridoxal phosphate + Ammonia + Hydrogen peroxide (R00277, EC 1.4.3.5). Catalysed by pyridoxamine 5'-phosphate oxidase: pdxH.
* O-Phospho-L-serine <=> L-Cysteine. O-Phospho-L-serine + Hydrogen sulfide <=> L-Cysteine + Orthophosphate (R07274, EC 2.5.1.47). Catalysed by cysteine synthase: cysK.
* Thymidine <=> dTMP. dTMP + H2O <=> Thymidine + Orthophosphate (R01569, EC 3.1.3.5). Catalysed by 5'/3'-nucleotidase: surE.
* 7,8-Diaminononanoate <=> 8-Amino-7-(carboxyamino)nonanoate. 7,8-Diaminononanoate + CO2 <=> 8-Amino-7-(carboxyamino)nonanoate (R12933, EC 6.3.3.3). Catalysed by dethiobiotin synthetase: bioD.
* Naringenin <=> Naringenin 7-O-beta-D-glucoside. Naringenin 7-O-beta-D-glucoside + H2O <=> Naringenin + beta-D-Glucose (R13081, EC 3.2.1.21). Catalysed by beta-glucosidase: bglX.
* (S)-4-Hydroxymandelonitrile <=> Dhurrin. Dhurrin + H2O <=> (S)-4-Hydroxymandelonitrile + beta-D-Glucose (R10035, EC 3.2.1.21). Catalysed by beta-glucosidase: bglX.
* Propanoate <=> Propanoyl-CoA. ATP + Propanoate + CoA <=> AMP + Diphosphate + Propanoyl-CoA (R00925, EC 6.2.1.1, 6.2.1.17). Catalysed by acetyl-CoA synthetase: acs; propionyl-CoA synthetase: OIS53_05355.
* D-Tagatose 6-phosphate <=> D-Tagatose 1,6-bisphosphate. D-Tagatose 6-phosphate + ATP <=> D-Tagatose 1,6-bisphosphate + ADP (R03236, EC 2.7.1.11). Catalysed by 6-phosphofructokinase 1: pfkA.
* D-Tagatose 6-phosphate <=> D-Tagatose 1,6-bisphosphate. CTP + D-Tagatose 6-phosphate <=> CDP + D-Tagatose 1,6-bisphosphate (R03237, EC 2.7.1.11). Catalysed by 6-phosphofructokinase 1: pfkA.
* D-Tagatose 6-phosphate <=> D-Tagatose 1,6-bisphosphate. UTP + D-Tagatose 6-phosphate <=> UDP + D-Tagatose 1,6-bisphosphate (R03238, EC 2.7.1.11). Catalysed by 6-phosphofructokinase 1: pfkA.
* D-Tagatose 6-phosphate <=> D-Tagatose 1,6-bisphosphate. ITP + D-Tagatose 6-phosphate <=> IDP + D-Tagatose 1,6-bisphosphate (R03239, EC 2.7.1.11). Catalysed by 6-phosphofructokinase 1: pfkA.
* Putrescine <=> N-Acetylputrescine. Acetyl-CoA + Putrescine <=> CoA + N-Acetylputrescine (R01154, EC 2.3.1.57). Catalysed by diamine N-acetyltransferase: OIS53_18295.
* N-Acetyl-D-glucosamine 6-phosphate <=> D-Glucosamine 6-phosphate. N-Acetyl-D-glucosamine 6-phosphate + H2O <=> D-Glucosamine 6-phosphate + Acetate (R02059, EC 3.5.1.25). Catalysed by N-acetylglucosamine-6-phosphate deacetylase: nagA (OIS53_10685).
* N-Acetyl-D-glucosamine 6-phosphate <=> N-Acetylmuramic acid 6-phosphate. (R)-Lactate + N-Acetyl-D-glucosamine 6-phosphate <=> N-Acetylmuramic acid 6-phosphate + H2O (R08555, EC 4.2.1.126). Catalysed by N-acetylmuramic acid 6-phosphate etherase: murQ (OIS53_12495).
* Glutathione <=> Cys-Gly. Glutathione + H2O <=> Cys-Gly + L-Glutamate (R00494, EC 3.4.19.13). Catalysed by gamma-glutamyltranspeptidase / glutathione hydrolase: ggt (OIS53_00860).
* Glutathione <=> (5-L-Glutamyl)-L-amino acid. Glutathione + L-Amino acid <=> Cys-Gly + (5-L-Glutamyl)-L-amino acid (R01262, EC 2.3.2.2). Catalysed by gamma-glutamyltranspeptidase / glutathione hydrolase: ggt.
* R-S-Glutathione <=> R-S-Cysteinylglycine. R-S-Glutathione + H2O <=> R-S-Cysteinylglycine + L-Glutamate (R03916, EC 2.3.2.2). Catalysed by gamma-glutamyltranspeptidase / glutathione hydrolase: ggt.
* Glutathione disulfide <=> Glutathione. Hydrogen peroxide + 2 Glutathione <=> Glutathione disulfide + 2 H2O (R00274, EC 1.11.1.9). Catalysed by glutathione peroxidase: OIS53_01285.
* L-Asparagine <=> L-Aspartate. ATP + L-Aspartate + L-Glutamine + H2O <=> AMP + Diphosphate + L-Asparagine + L-Glutamate (R00578, EC 6.3.5.4). Catalysed by asparagine synthase (glutamine-hydrolysing): asnB (OIS53_10205).
* ITP <=> IMP. ITP + H2O <=> IMP + Diphosphate (R00720, EC 3.6.1.66). Catalysed by XTP/dITP diphosphohydrolase: rdgB.
* Ethanol <=> Acetaldehyde. Ethanol + NADP+ <=> Acetaldehyde + NADPH + H+ (R00746, EC 1.1.1.2). Catalysed by alcohol dehydrogenase (NADP+): OIS53_11220.
* Deoxycytidine <=> dCMP. dCMP + H2O <=> Deoxycytidine + Orthophosphate (R01664, EC 3.1.3.5). Catalysed by 5'/3'-nucleotidase: surE.
* Pyridoxal <=> Pyridoxamine. Pyridoxamine + H2O + Oxygen <=> Pyridoxal + Ammonia + Hydrogen peroxide (R01710, EC 1.4.3.5). Catalysed by pyridoxamine 5'-phosphate oxidase: pdxH.
* Pyridoxal <=> Pyridoxine. Pyridoxine + Oxygen <=> Pyridoxal + Hydrogen peroxide (R01711, EC 1.4.3.5). Catalysed by pyridoxamine 5'-phosphate oxidase: pdxH.
* O-Acetyl-L-homoserine <=> L-Homoserine. Acetyl-CoA + L-Homoserine <=> CoA + O-Acetyl-L-homoserine (R01776, EC 2.3.1.31). Catalysed by homoserine O-acetyltransferase/O-succinyltransferase: metX.
* Nicotinamide-beta-riboside <=> Nicotinamide D-ribonucleotide. Nicotinamide D-ribonucleotide + H2O <=> Nicotinamide-beta-riboside + Orthophosphate (R02323, EC 3.1.3.5). Catalysed by 5'/3'-nucleotidase: surE.
* Nicotinamide D-ribonucleotide <=> NAD+. ATP + Nicotinamide D-ribonucleotide <=> Diphosphate + NAD+ (R00137, EC 2.7.7.18). Catalysed by nicotinate-nucleotide adenylyltransferase: nadD.
* Deoxycytidine <=> Deoxyuridine. Deoxycytidine + H2O <=> Deoxyuridine + Ammonia (R02485, EC 3.5.4.5). Catalysed by cytidine deaminase: cdd.
* Deoxyuridine <=> dUMP. dUMP + H2O <=> Deoxyuridine + Orthophosphate (R02102, EC 3.1.3.5). Catalysed by 5'/3'-nucleotidase: surE.
* UDP-N-acetylmuramoyl-L-alanine <=> UDP-N-acetylmuramoyl-L-alanyl-D-glutamate. ATP + UDP-N-acetylmuramoyl-L-alanine + D-Glutamate <=> ADP + Orthophosphate + UDP-N-acetylmuramoyl-L-alanyl-D-glutamate (R02783, EC 6.3.2.9). Catalysed by UDP-N-acetylmuramoylalanine--D-glutamate ligase: murD (OIS53_08210).
* UDP-N-acetylmuramoyl-L-alanyl-gamma-D-glutamyl-L-lysine <=> UDPMurNAc(oyl-L-Ala-D-gamma-Glu-L-Lys-D-Ala-D-Ala). ATP + UDP-N-acetylmuramoyl-L-alanyl-gamma-D-glutamyl-L-lysine + D-Alanyl-D-alanine <=> ADP + Orthophosphate + UDPMurNAc(oyl-L-Ala-D-gamma-Glu-L-Lys-D-Ala-D-Ala) (R04573, EC 6.3.2.10). Catalysed by UDP-N-acetylmuramoyl-tripeptide--D-alanyl-D-alanine ligase: OIS53_17025.
* MurAc(oyl-L-Ala-D-gamma-Glu-L-Lys-D-Ala-D-Ala)-diphospho-undecaprenol <=> Undecaprenyl-diphospho-N-acetylmuramoyl-(N-acetylglucosamine)-L-alanyl-gamma-D-glutamyl-L-lysyl-D-alanyl-D-alanine. MurAc(oyl-L-Ala-D-gamma-Glu-L-Lys-D-Ala-D-Ala)-diphospho-undecaprenol + UDP-N-acetyl-alpha-D-glucosamine <=> Undecaprenyl-diphospho-N-acetylmuramoyl-(N-acetylglucosamine)-L-alanyl-gamma-D-glutamyl-L-lysyl-D-alanyl-D-alanine + UDP (R05662, EC 2.4.1.227). Catalysed by UDP-N-acetylglucosamine--N-acetylmuramyl-(pentapeptide) pyrophosphoryl-undecaprenol N-acetylglucosamine transferase: murG.
* XTP <=> Xanthosine 5'-phosphate. XTP + H2O <=> Xanthosine 5'-phosphate + Diphosphate (R02720, EC 3.6.1.66). Catalysed by XTP/dITP diphosphohydrolase: rdgB.
* 3'-AMP <=> Adenosine. 3'-AMP + H2O <=> Adenosine + Orthophosphate (R01562, EC 3.1.3.6). Catalysed by 5'/3'-nucleotidase: surE.
* 3'-UMP <=> Uridine. 3'-UMP + H2O <=> Uridine + Orthophosphate (R01877, EC 3.1.3.6). Catalysed by 5'/3'-nucleotidase: surE.
* Carbamate <=> Carbamoyl phosphate. ATP + Carbamate <=> ADP + Carbamoyl phosphate (R01395, EC 6.3.5.5). Catalysed by carbamoyl-phosphate synthase large subunit: carB; carbamoyl-phosphate synthase small subunit: carA.
* D-Allose 6-phosphate <=> D-Allulose 6-phosphate (R09030, EC 5.3.1.6). Catalysed by ribose 5-phosphate isomerase B: rpiB.
* Hydrogen selenide <=> Selenophosphoric acid. ATP + Hydrogen selenide + H2O <=> AMP + Selenophosphoric acid + Orthophosphate (R03595, EC 2.7.9.3). Catalysed by selenide, water dikinase: selD (OIS53_12700).
* Phylloquinone <=> Phylloquinol. Phylloquinone + NADH + H+ <=> Phylloquinol + NAD+ (R03816, EC 1.6.5.2). Catalysed by NAD(P)H dehydrogenase (quinone): wrbA.
* Glutaminyl-tRNA <=> L-Glutamyl-tRNA(Gln). Glutaminyl-tRNA + L-Glutamate + Orthophosphate + ADP <=> L-Glutamyl-tRNA(Gln) + L-Glutamine + ATP + H2O (R03905, EC 6.3.5.7). Catalysed by aspartyl-tRNA(Asn)/glutamyl-tRNA(Gln) amidotransferase subunit B: gatB (OIS53_04020); aspartyl-tRNA(Asn)/glutamyl-tRNA(Gln) amidotransferase subunit C: gatC (OIS53_00175).
* 3'-CMP <=> Cytidine. 3'-CMP + H2O <=> Cytidine + Orthophosphate (R02370, EC 3.1.3.6). Catalysed by 5'/3'-nucleotidase: surE.
* Guanosine 3'-phosphate <=> Guanosine. Guanosine 3'-phosphate + H2O <=> Guanosine + Orthophosphate (R02148, EC 3.1.3.6). Catalysed by 5'/3'-nucleotidase: surE.
* L-Allothreonine <=> Glycine. L-Allothreonine <=> Glycine + Acetaldehyde (R06171, EC 4.1.2.48). Catalysed by threonine aldolase: ltaE.
* Linamarin <=> Acetone cyanohydrin. Linamarin + H2O <=> Acetone cyanohydrin + beta-D-Glucose (R10040, EC 3.2.1.21). Catalysed by beta-glucosidase: bglX.
* Acyl-[acyl-carrier protein] <=> Acyl phosphate. Acyl-[acyl-carrier protein] + Orthophosphate <=> Acyl phosphate + Acyl-carrier protein (R12240, EC 2.3.1.274). Catalysed by phosphate acyltransferase: plsX (OIS53_06130).
* Daidzin <=> Daidzein. Daidzin + H2O <=> Daidzein + beta-D-Glucose (R13051, EC 3.2.1.21). Catalysed by beta-glucosidase: bglX.
* Acyl-[acyl-carrier protein] + Malonyl-[acyl-carrier protein] <=> 3-Oxoacyl-[acyl-carrier protein] + CO2 + Acyl-carrier protein (R02768, EC 2.3.1.179). Catalysed by 3-oxoacyl-[acyl-carrier-protein] synthase II: fabF.

Other genes on the map
* atpE (OIS53_12975): F-type H+-transporting ATPase subunit c [K02110]
* atpA (OIS53_12960): F-type H+/Na+-transporting ATPase subunit alpha [K02111; EC 7.1.2.2, 7.2.2.1]
* atpD (OIS53_10620): F-type H+/Na+-transporting ATPase subunit beta [K02112; EC 7.1.2.2, 7.2.2.1]
* atpH (OIS53_12965): F-type H+-transporting ATPase subunit delta [K02113]
* atpC (OIS53_10615): F-type H+-transporting ATPase subunit epsilon [K02114]
* atpG (OIS53_12955): F-type H+-transporting ATPase subunit gamma [K02115]
* pbpC (OIS53_10795): penicillin-binding protein 1C [K05367; EC 2.4.99.28]
* mrdA (OIS53_11835): penicillin-binding protein 2 [K05515; EC 3.4.16.4]

The pathway described above: Metabolic pathways - Hymenobacter weizhouensis
KEGG pathway hyu01100

Modules complete in this genome
* Lysine biosynthesis, DAP aminotransferase pathway, aspartate => lysine (M00527)
* Cysteine biosynthesis, serine => cysteine (M00021)
* Tryptophan biosynthesis, chorismate => tryptophan (M00023)
* Histidine biosynthesis, PRPP => histidine (M00026)
* De novo purine biosynthesis, PRPP + glutamine => IMP (M00048)
* Adenine ribonucleotide biosynthesis, IMP => ADP,ATP (M00049)
* CMP-KDO biosynthesis, ribulose-5P => CMP-KDO (M00063)
* ADP-LDmanHep biosynthesis, sedoheptulose-7P => ADP-LDmanHep (M00064)
* NADH:quinone oxidoreductase, prokaryotes (M00144)
* Citrate cycle, second carbon oxidation, 2-oxoglutarate => oxaloacetate (M00011)
* Gluconeogenesis, oxaloacetate => fructose-6P (M00003)
* PRPP biosynthesis, ribose-5P => PRPP (M00005)
* Pentose phosphate pathway, non-oxidative phase, fructose-6P => ribose-5P (M00007)
* Coenzyme A biosynthesis, pantothenate => CoA (M00120)
* UDP-Gal biosynthesis, Gal => UDP-Gal (M00554)
* F-type ATPase, prokaryotes and chloroplasts (M00157)
* Phosphate acetyltransferase-acetate kinase pathway, acetyl-CoA => acetate (M00579)
* Fatty acid biosynthesis, elongation (M00083)
* Glycogen degradation, glycogen => glucose-6P (M00855)
* Glycogen biosynthesis, glucose-1P => glycogen/starch (M00854)
* Lipoic acid biosynthesis, plants and bacteria, octanoyl-ACP => dihydrolipoyl-E2/H (M00881)
* UDP-Galf biosynthesis, UDP-Glc => UDP-Galf (M01004)
